KBase model GCF_000016185.1: Starch and sucrose metabolism
Organism: Rhodospirillum centenum SW
9 reactions and 9 genes.
The model file names no subsystems; reactions are grouped by the subsystem or pathway that their identifiers have in BiGG, VMH, KEGG or MetaCyc, so a group may be only a fragment of its pathway.

1. maltose glucohydrolase, EC 3.2.1.20
   H2O + Maltose → 2 D-Glucose  (cytosol)
   Genes: RC1_RS15920 and RC1_RS08160

2. Amylomaltase (maltotetraose), EC 2.4.1.25, 2.4.1.8, 3.2.1.20
   Maltose + Maltotetraose ⇌ D-Glucose + Maltopentaose  (cytosol)
   Genes: RC1_RS08375

3. Amylomaltase (maltopentaose), EC 2.4.1.25, 2.4.1.8, 3.2.1.20
   Maltose + Maltopentaose ⇌ D-Glucose + Maltohexaose  (cytosol)
   Genes: RC1_RS08375

4. Amylomaltase (maltotriose), EC 2.4.1.25, 2.4.1.8, 3.2.1.20
   Maltose + Amylotriose ⇌ D-Glucose + Maltotetraose  (cytosol)
   Genes: RC1_RS08375

5. alpha,alpha-Trehalose-6-phosphate phosphoglucohydrolase, EC 3.2.1.122, 3.2.1.93
   D-Glucose + D-glucose-6-phosphate → H2O + Trehalose 6-phosphate  (cytosol)

6. Trehalose-6-phosphate phosphohydrolase, EC 3.1.3.12
   H2O + Trehalose 6-phosphate → Phosphate + TRHL  (cytosol)
   Genes: RC1_RS06740

7. Maltose alpha-D-glucosylmutase, EC 5.4.99.16
   Maltose ⇌ TRHL  (cytosol)
   Genes: RC1_RS02430

8. ATP:alpha-D-glucose-1-phosphate adenylyltransferase, EC 2.7.7.27
   ATP + Glucose-1-phosphate ⇌ PPi + ADPglucose  (cytosol)
   Genes: RC1_RS13125

9. CTP:alpha-D-glucose-1-phosphate cytidylyltransferase, EC 2.7.7.33
   CTP + Glucose-1-phosphate ⇌ PPi + CDP-glucose  (cytosol)
   Genes: RC1_RS18085 and RC1_RS19060 and RC1_RS19095